Path2Models BMID000000141468: Glycosylphosphatidylinositol(GPI)-anchor biosynthesis
Organism: Caenorhabditis elegans
4 reactions and 6 genes.
The model assigns no subsystems; reactions are grouped by the KEGG pathway of their KEGG reaction, so a group may be only a fragment of its pathway. Arrows are two-way because the pipeline did not curate directions.

1. R05916_c, EC 2.4.1.198
   UDP + MNXM9315 <-> UDP-N-acetyl-alpha-D-glucosamine(2-) + a 1-phosphatidyl-1D-myo-inositol  (intracellular)
   Genes: CELE_F01G4_5 or CELE_T20D3_8 or CELE_D2085_6

2. R05919_c
   Dolichyl phosphate + MNXM9293 <-> Dolichyl phosphate D-mannose + MNXM9282  (intracellular)
   Genes: CELE_B0491_1

3. MNXR59964_i, EC 2.7.-.-
   1,2-diacyl-sn-glycerol + MNXM9300 <-> sn-glycero-3-phosphoethanolamine zwitterion + MNXM9293  (intracellular)
   Genes: CELE_Y54E10BR_1

4. MNXR60657_i
   sn-glycero-3-phosphoethanolamine zwitterion + MNXM7903 <-> MNXM13348 + 1,2-diacyl-sn-glycerol  (intracellular)
   Genes: CELE_C27A12_9

Genes: CELE_F01G4_5, CELE_T20D3_8, CELE_D2085_6, CELE_B0491_1, CELE_Y54E10BR_1, CELE_C27A12_9